Fatty Acid Degradation in Legionella lansingensis
Subsystem of 45067.5 (emmamglass/PATHGENN), a genome-scale metabolic model of Legionella lansingensis. It holds 11 reactions and 23 genes.
The model file names no subsystems; reactions are grouped by the subsystem or pathway that their identifiers have in BiGG, VMH, KEGG or MetaCyc, so a group may be only a fragment of its pathway.
The model names genes by KEGG entries, such as pfo:Pfl01_2861. These are probably homologs, not this organism's own genes.

- Butyryl-CoA + FAD ⇌ Crotonyl-CoA + FADH2 in the cytosol. Butanoyl-CoA:oxygen 2-oxidoreductase (EC 1.3.3.6, 1.3.8.1, 1.3.99.-), encoded by pfo:Pfl01_2861 or llg:44548918_02747 or lpp:lpp0931 or llg:44548918_01263 or llg:44548918_00203 or fnu:FN1424.
- H2O + Crotonyl-CoA ⇌ (S)-3-Hydroxybutyryl-CoA in the cytosol. Probable Enoyl-Coa Hydratase/Isomerase (EC 4.2.1.-, 4.2.1.17, 4.2.1.55), encoded by dex:HWD60_13890 or llg:44548918_01649 or llg:44548918_01650 or llg:44548918_01189.
- NAD + (S)-3-Hydroxybutyryl-CoA ⇌ NADH + H+ + Acetoacetyl-CoA in the cytosol. Long-Chain-3-Hydroxyacyl-Coa Dehydrogenase (EC 1.1.1.211, 1.1.1.35), encoded by llg:44548918_01115 or llg:44548918_01189.
- 2 Acetyl-CoA ⇌ Acetoacetyl-CoA + CoA in the cytosol. Acetyl-Coa C-Acyltransferase, Putative / 3-Ketoacyl-Coa Thiolase, Putative (EC 2.3.1.9), encoded by llg:44548918_02053 or llg:44548918_01188 or llg:44548918_01966.
- (S)-3-Hydroxybutyryl-CoA ⇌ (R)-3-Hydroxybutanoyl-CoA in the cytosol. (S)-3-Hydroxybutanoyl-CoA 3-epimerase (EC 5.1.2.3), encoded by llg:44548918_01189.
- FAD + H+ + Glutaryl-CoA ⇌ CO2 + Crotonyl-CoA + FADH2 in the cytosol. Glutaryl-CoA:(acceptor) 2,3-oxidoreductase (decarboxylating) (EC 1.3.99.7), encoded by llg:44548918_02380.
- (2E)-Dodecenoyl-CoA + FADH2 → Lauroyl-CoA + FAD in the cytosol. Lauroyl-CoA:(acceptor) 2,3-oxidoreductase (EC 1.3.3.6, 1.3.99.-, 1.3.99.13), encoded by pfo:Pfl01_2861 or llg:44548918_02747 or llg:44548918_01263 or llg:44548918_00203.
- (2E)-Octenoyl-CoA + FADH2 → Octanoyl-CoA + FAD in the cytosol. Octanoyl-CoA:oxygen 2-oxidoreductase (EC 1.3.3.6, 1.3.99.-, 1.3.99.13), encoded by pfo:Pfl01_2861 or llg:44548918_02747 or llg:44548918_01263 or llg:44548918_00203.
- (2E)-Decenoyl-CoA + FADH2 → Decanoyl-CoA + FAD in the cytosol. Decanoyl-CoA:(acceptor) 2,3-oxidoreductase (EC 1.3.3.6, 1.3.99.-, 1.3.99.13), encoded by pfo:Pfl01_2861 or llg:44548918_02747 or llg:44548918_01263 or llg:44548918_00203.
- 1-Alcohol + NAD ⇌ NADH + H+ + RCHO in the cytosol. primary_alcohol:NAD+ oxidoreductase (EC 1.1.1.1, 1.1.1.71), encoded by ret:RHE_CH02884 or llg:44548918_01117 or reh:H16_B1699 or btro:FJR70_10400 or hya:HY04AAS1_1631 or rpe:RPE_2019.
- H2O + NAD + RCHO ⇌ Fatty acid + NADH + 2 H+ in the cytosol. Aldehyde:NAD+ oxidoreductase (EC 1.2.1.3, 1.2.1.5), encoded by llg:44548918_01114 or bxe:Bxe_A0172.

Genes: pfo:Pfl01_2861, llg:44548918_02747, lpp:lpp0931, llg:44548918_01263, llg:44548918_00203, fnu:FN1424, dex:HWD60_13890, llg:44548918_01649, llg:44548918_01650, llg:44548918_01189, llg:44548918_02053, llg:44548918_01188, llg:44548918_01966, ret:RHE_CH02884, llg:44548918_01117, reh:H16_B1699, btro:FJR70_10400, hya:HY04AAS1_1631, rpe:RPE_2019, llg:44548918_01115, llg:44548918_01114, bxe:Bxe_A0172, llg:44548918_02380